One subsystem of AGORA 1.03 Citrobacter freundii ATCC 8090 = MTCC 1658, a genome-scale metabolic model of Citrobacter freundii ATCC 8090 = MTCC 1658: 4 reactions and 4 genes.

reaction | equation | compartment | EC | gene rule | PMID
Adenine Phosphoribosyltransferase | Adenine + 5-Phospho-alpha-D-ribose 1-diphosphate -> AMP + Diphosphate | cytosol | 2.4.2.7, 2.4.2.8 | g.23271.CDS.56 | -
Guanine Phosphoribosyltransferase | Guanine + 5-Phospho-alpha-D-ribose 1-diphosphate -> GMP + Diphosphate | cytosol | 2.4.2.22, 2.4.2.7, 2.4.2.8 | ((g.23271.CDS.1859)) or ((g.23271.CDS.2395)) | -
Hypoxanthine Phosphoribosyltransferase (Hypoxanthine) | Hypoxanthine + 5-Phospho-alpha-D-ribose 1-diphosphate -> IMP + Diphosphate | cytosol | 2.4.2.8 | g.23271.CDS.1859 | -
uracil phosphoribosyltransferase | 5-Phospho-alpha-D-ribose 1-diphosphate + uracil -> Diphosphate + UMP | cytosol | 2.4.2.9 | g.23271.CDS.2304 | -

Subsystem: Nucleotide salvage pathway